A KEGG organism pathway
Organism: Streptococcus pyogenes MGAS8232 (serotype M18) (Prokaryotes > Bacteria > Bacilli > Streptococcus)
Genes are placed on KEGG's reference pathway by orthology. The organism may not use every step.

Reaction sequence 1:
1) D-Glucose 1-phosphate => dTDP-glucose. dTTP + D-Glucose 1-phosphate <=> Diphosphate + dTDP-glucose (R02328, EC 2.7.7.24). Catalysed by glucose-1-phosphate thymidylyltransferase: cpsFO (spyM18_0990).
2) dTDP-glucose => dTDP-4-oxo-6-deoxy-D-glucose. dTDP-glucose <=> dTDP-4-oxo-6-deoxy-D-glucose + H2O (R06513, EC 4.2.1.46). Catalysed by dTDP-glucose 4,6-dehydratase: cpsFQ (spyM18_0993).
3) dTDP-4-oxo-6-deoxy-D-glucose <=> dTDP-4-dehydro-beta-L-rhamnose (R06514, EC 5.1.3.13). Catalysed by dTDP-4-dehydrorhamnose 3,5-epimerase: cpsFP (spyM18_0992).
4) dTDP-4-dehydro-beta-L-rhamnose => dTDP-L-rhamnose. dTDP-L-rhamnose + NADP+ <=> dTDP-4-dehydro-beta-L-rhamnose + NADPH + H+ (R02777, EC 1.1.1.133). Catalysed by dTDP-4-dehydrorhamnose reductase: spyM18_0843.

Further reactions:
* D-Glucose 1-phosphate <=> D-Glucose 6-phosphate (R08639, EC 5.4.2.2). Catalysed by phosphoglucomutase: spyM18_1176.
* 1D-myo-Inositol 3-phosphate => myo-Inositol. 1D-myo-Inositol 3-phosphate + H2O <=> myo-Inositol + Orthophosphate (R01187, EC 3.1.3.25). Catalysed by myo-inositol-1(or 4)-monophosphatase: spyM18_1196.
* D-Glucose => D-Glucose 6-phosphate. ATP + D-Glucose <=> ADP + D-Glucose 6-phosphate (R00299, EC 2.7.1.2). Catalysed by glucokinase: spyM18_1546.

The pathway described above: Streptomycin biosynthesis - Streptococcus pyogenes MGAS8232 (serotype M18)
KEGG pathway spm00521
Class: Metabolism > Biosynthesis of other secondary metabolites

Streptomycin is an aminocyclitol-aminoglycoside antibiotic produced by Streptomyces griseus. Streptomycin consists of aminocyclitol (streptidine), 6-deoxyhexose (streptose), and N-methyl-L-glucosamine moieties, which are formed by independent biosynthetic pathways. All of the moieties are derived from D-glucose. The streptidine moiety is synthesized via myo-inositol, which is then oxidized at C-1 and transaminated to give scyllo-inosamine. After phosphorylation, the compound is transamidinated by arginine. The same procedure is repeated at the C-3 position. The streptose moiety is made from D-glucose via a dTDP-glucose pathway. The exact biosynthetic route for the N-methyl-L-glucosamine moiety is unknown, though the biosynthetic gene cluster have been proposed.

Modules complete in this genome:
* dTDP-L-Rha biosynthesis, Glc-1P => dTDP-L-Rha (M00793)
